UTI89 (AuReMe/MeneVal): nitrate reduction X (dissimilatory, periplasmic)
Organism: an organism or community that the file does not name
3 reactions and 21 genes.

reaction | equation | compartment | EC | gene rule | PMID
NITRATE-REDUCTASE-CYTOCHROME-RXN: cytochrome c-type protein TorY | nitrate + 2 a reduced [NapC protein] + 2 H+ → H2O + 2 an oxidized [NapC protein] + nitrite | extracellular | - | (UTI89_C1060) or (UTI89_C1684) or (UTI89_C1422) or (UTI89_C1423) or (UTI89_C2484) or (UTI89_C2480) or (UTI89_C1685) or (UTI89_C1683) or (UTI89_C1421) or (UTI89_C1686) or (UTI89_C4661) or (UTI89_C2077) or (UTI89_C1424) or (UTI89_C2481) or (UTI89_C2485) or (UTI89_C2482) or (UTI89_C2483) | -
RXN-18584: ferredoxin-type protein, subunit of nitrate reductase, periplasmic | an ubiquinol [cytosol] + 2 an oxidized [NapC protein] [extracellular] → a ubiquinone [cytosol] + 2 H+ [extracellular] + 2 a reduced [NapC protein] [extracellular] | several | - | (UTI89_C2482) or (UTI89_C2483) | -
RXN0-5260: sn-glycerol 3-phosphate:ubiquinone oxidoreductase | a ubiquinone + sn-glycerol 3-phosphate → an ubiquinol + glycerone phosphate | cytosol | - | (UTI89_C2521) or (UTI89_C3926) or (UTI89_C2522) or (UTI89_C2523) | -